phytyl diphosphate biosynthesis in Physcomitrium patens
Subsystem of Physcomitrella_patens_SEED_model (dengxiao01/model_contorl), a genome-scale metabolic model of Physcomitrium patens. It holds 3 reactions and 3 genes.
The model file names no subsystems; reactions are grouped by the subsystem or pathway that their identifiers have in BiGG, VMH, KEGG or MetaCyc, so a group may be only a fragment of its pathway.

- NADPH + H+ + Geranylgeranyl diphosphate → NADP + Dihydrogeranylgeranyl diphosphate in the stroma_0. dihydrogeranylgeranyl-diphosphate:NADP+ oxidoreductase (EC 1.3.1.-), encoded by Phpat.019G047400.1 or Phpat.022G064200.1 or Phpat.018G017700.1.
- NADPH + H+ + Dihydrogeranylgeranyl diphosphate → NADP + Tetrahydrogeranylgeranyl diphosphate in the stroma_0. tetrahydrogeranylgeranyl-diphosphate:NADP+ oxidoreductase (EC 1.3.1.-), encoded by Phpat.019G047400.1 or Phpat.022G064200.1 or Phpat.018G017700.1.
- NADPH + H+ + Tetrahydrogeranylgeranyl diphosphate → NADP + Phytyl diphosphate in the stroma_0. phytyl-diphosphate:NADP+ oxidoreductase (EC 1.3.1.-), encoded by Phpat.019G047400.1 or Phpat.022G064200.1 or Phpat.018G017700.1.